A KEGG organism pathway
Organism: Bradyrhizobium sp. CCGE-LA001 (Prokaryotes > Bacteria > Alphaproteobacteria > Bradyrhizobium)
Projected from a reference pathway through KEGG orthologs, so not all of it need apply to this organism.
Only part of this genome's gene assignments is listed here.

[Reaction sequence 1]
1) Pyruvate => (S)-2-Acetolactate. (S)-2-Acetolactate + CO2 <=> 2 Pyruvate (R00226, EC 2.2.1.6). Catalysed by acetolactate synthase I/II/III large subunit: BCCGELA001_07515, BCCGELA001_09065, BCCGELA001_10420, BCCGELA001_13295, BCCGELA001_16650; acetolactate synthase I/III small subunit: BCCGELA001_10425.
2) (S)-2-Acetolactate <=> 3-Hydroxy-3-methyl-2-oxobutanoic acid (R05071, EC 1.1.1.86). Catalysed by ketol-acid reductoisomerase: BCCGELA001_10445.
3) 3-Hydroxy-3-methyl-2-oxobutanoic acid => (R)-2,3-Dihydroxy-3-methylbutanoate. (R)-2,3-Dihydroxy-3-methylbutanoate + NADP+ <=> 3-Hydroxy-3-methyl-2-oxobutanoic acid + NADPH + H+ (R04440, EC 1.1.1.86). Catalysed by ketol-acid reductoisomerase: BCCGELA001_10445.
* Alternative to steps 2-3: (S)-2-Acetolactate => (R)-2,3-Dihydroxy-3-methylbutanoate. (R)-2,3-Dihydroxy-3-methylbutanoate + NADP+ <=> (S)-2-Acetolactate + NADPH + H+ (R04439, EC 1.1.1.86). Catalysed by ketol-acid reductoisomerase: BCCGELA001_10445.
4) (R)-2,3-Dihydroxy-3-methylbutanoate => 3-Methyl-2-oxobutanoic acid. (R)-2,3-Dihydroxy-3-methylbutanoate <=> 3-Methyl-2-oxobutanoic acid + H2O (R04441, EC 4.2.1.9). Catalysed by dihydroxy-acid dehydratase: BCCGELA001_19430, BCCGELA001_20215, BCCGELA001_25875.
5) 3-Methyl-2-oxobutanoic acid <=> L-Valine. L-Valine + 2-Oxoglutarate <=> 3-Methyl-2-oxobutanoic acid + L-Glutamate (R01214, EC 2.6.1.42). Catalysed by branched-chain amino acid aminotransferase: BCCGELA001_02700, BCCGELA001_06600.
6) New starting compound: 2-Oxobutanoate => (S)-2-Aceto-2-hydroxybutanoate. Pyruvate + 2-Oxobutanoate <=> (S)-2-Aceto-2-hydroxybutanoate + CO2 (R08648, EC 2.2.1.6). Catalysed by acetolactate synthase I/II/III large subunit: BCCGELA001_07515, BCCGELA001_09065, BCCGELA001_10420, BCCGELA001_13295, BCCGELA001_16650; acetolactate synthase I/III small subunit: BCCGELA001_10425.
7) (S)-2-Aceto-2-hydroxybutanoate <=> (R)-3-Hydroxy-3-methyl-2-oxopentanoate (R05069, EC 1.1.1.86). Catalysed by ketol-acid reductoisomerase: BCCGELA001_10445.
8) (R)-3-Hydroxy-3-methyl-2-oxopentanoate => (R)-2,3-Dihydroxy-3-methylpentanoate. (R)-2,3-Dihydroxy-3-methylpentanoate + NADP+ <=> (R)-3-Hydroxy-3-methyl-2-oxopentanoate + NADPH + H+ (R05068, EC 1.1.1.86). Catalysed by ketol-acid reductoisomerase: BCCGELA001_10445.
9) (R)-2,3-Dihydroxy-3-methylpentanoate => (S)-3-Methyl-2-oxopentanoic acid. (R)-2,3-Dihydroxy-3-methylpentanoate <=> (S)-3-Methyl-2-oxopentanoic acid + H2O (R05070, EC 4.2.1.9). Catalysed by dihydroxy-acid dehydratase: BCCGELA001_19430, BCCGELA001_20215, BCCGELA001_25875.
10) (S)-3-Methyl-2-oxopentanoic acid <=> L-Isoleucine. L-Isoleucine + 2-Oxoglutarate <=> (S)-3-Methyl-2-oxopentanoic acid + L-Glutamate (R02199, EC 2.6.1.42). Catalysed by branched-chain amino acid aminotransferase: BCCGELA001_02700, BCCGELA001_06600.

[Reaction sequence 2]
1) Oxaloacetate + Acetyl-CoA => Citrate. Citrate + CoA <=> Acetyl-CoA + H2O + Oxaloacetate (R00351, EC 2.3.3.1). Catalysed by citrate synthase: BCCGELA001_02935, BCCGELA001_02940, gltA (BCCGELA001_20495).
2) Citrate => Isocitrate. Citrate <=> cis-Aconitate + H2O (R01325, EC 4.2.1.3). Catalysed by aconitate hydratase: BCCGELA001_01870. Then: Isocitrate <=> cis-Aconitate + H2O (R01900, EC 4.2.1.3). Catalysed by aconitate hydratase: BCCGELA001_01870. Alternatively: Citrate <=> Isocitrate (R01324, EC 4.2.1.3). Catalysed by aconitate hydratase: BCCGELA001_01870.
3) Isocitrate => 2-Oxoglutarate. Isocitrate + NADP+ <=> Oxalosuccinate + NADPH + H+ (R01899, EC 1.1.1.42). Catalysed by isocitrate dehydrogenase: BCCGELA001_24495. Then: Oxalosuccinate <=> 2-Oxoglutarate + CO2 (R00268, EC 1.1.1.42). Catalysed by isocitrate dehydrogenase: BCCGELA001_24495. Alternatively: Isocitrate + NADP+ <=> 2-Oxoglutarate + CO2 + NADPH + H+ (R00267, EC 1.1.1.42). Catalysed by isocitrate dehydrogenase: BCCGELA001_24495.

[Reaction sequence 3]
1) L-Glutamate => N-Acetyl-L-glutamate. Acetyl-CoA + L-Glutamate <=> CoA + N-Acetyl-L-glutamate (R00259, EC 2.3.1.1). Catalysed by glutamate N-acetyltransferase / amino-acid N-acetyltransferase: BCCGELA001_02820.
2) N-Acetyl-L-glutamate => N-Acetyl-L-glutamate 5-phosphate. ATP + N-Acetyl-L-glutamate <=> ADP + N-Acetyl-L-glutamate 5-phosphate (R02649, EC 2.7.2.8). Catalysed by acetylglutamate kinase: BCCGELA001_03830.
3) N-Acetyl-L-glutamate 5-phosphate => N-Acetyl-L-glutamate 5-semialdehyde. N-Acetyl-L-glutamate 5-semialdehyde + Orthophosphate + NADP+ <=> N-Acetyl-L-glutamate 5-phosphate + NADPH + H+ (R03443, EC 1.2.1.38). Catalysed by N-acetyl-gamma-glutamyl-phosphate reductase: BCCGELA001_18200.
4) N-Acetyl-L-glutamate 5-semialdehyde => N-Acetylornithine. N-Acetylornithine + 2-Oxoglutarate <=> N-Acetyl-L-glutamate 5-semialdehyde + L-Glutamate (R02283, EC 2.6.1.11). Catalysed by acetylornithine/N-succinyldiaminopimelate aminotransferase: argD (BCCGELA001_19615), BCCGELA001_34140.
5) N-Acetylornithine => L-Ornithine. N-Acetylornithine + H2O <=> Acetate + L-Ornithine (R00669, EC 3.5.1.16). Catalysed by acetylornithine deacetylase: BCCGELA001_10800, BCCGELA001_17355, BCCGELA001_22920. Alternatively: N-Acetylornithine + L-Glutamate <=> L-Ornithine + N-Acetyl-L-glutamate (R02282, EC 2.3.1.35). Catalysed by glutamate N-acetyltransferase / amino-acid N-acetyltransferase: BCCGELA001_02820.

[Reaction sequence 4]
1) 3-Methyl-2-oxobutanoic acid + Acetyl-CoA => alpha-Isopropylmalate. alpha-Isopropylmalate + CoA <=> Acetyl-CoA + 3-Methyl-2-oxobutanoic acid + H2O (R01213, EC 2.3.3.13). Catalysed by 2-isopropylmalate synthase: BCCGELA001_10700, BCCGELA001_15745.
2) alpha-Isopropylmalate => (2R,3S)-3-Isopropylmalate. alpha-Isopropylmalate <=> 2-Isopropylmaleate + H2O (R03968, EC 4.2.1.33). Catalysed by 3-isopropylmalate/(R)-2-methylmalate dehydratase large subunit: BCCGELA001_01765; 3-isopropylmalate/(R)-2-methylmalate dehydratase small subunit: BCCGELA001_01735. Then: (2R,3S)-3-Isopropylmalate <=> 2-Isopropylmaleate + H2O (R04001, EC 4.2.1.33). Catalysed by 3-isopropylmalate/(R)-2-methylmalate dehydratase large subunit: BCCGELA001_01765; 3-isopropylmalate/(R)-2-methylmalate dehydratase small subunit: BCCGELA001_01735.
3) (2R,3S)-3-Isopropylmalate => 4-Methyl-2-oxopentanoate. (2R,3S)-3-Isopropylmalate + NAD+ <=> (2S)-2-Isopropyl-3-oxosuccinate + NADH + H+ (R04426, EC 1.1.1.85). Catalysed by 3-isopropylmalate dehydrogenase: BCCGELA001_01675, BCCGELA001_12450. Then: 4-Methyl-2-oxopentanoate + CO2 <=> (2S)-2-Isopropyl-3-oxosuccinate (R01652). Non-enzymatic.

[Reaction sequence 5 (genes listed for only part of it)]
1) L-Aspartate => 4-Phospho-L-aspartate. ATP + L-Aspartate <=> ADP + 4-Phospho-L-aspartate (R00480, EC 2.7.2.4). Catalysed by aspartate kinase: BCCGELA001_02760.
2) 4-Phospho-L-aspartate => L-Aspartate 4-semialdehyde. L-Aspartate 4-semialdehyde + Orthophosphate + NADP+ <=> 4-Phospho-L-aspartate + NADPH + H+ (R02291, EC 1.2.1.11). Catalysed by aspartate-semialdehyde dehydrogenase: BCCGELA001_01695, BCCGELA001_19885.
3) L-Aspartate 4-semialdehyde => L-2,4-Diaminobutanoate. L-Glutamate + L-Aspartate 4-semialdehyde <=> 2-Oxoglutarate + L-2,4-Diaminobutanoate (R06977, EC 2.6.1.76). Catalysed by diaminobutyrate-2-oxoglutarate transaminase: BCCGELA001_29600.
4) L-2,4-Diaminobutanoate => N(gamma)-Acetyldiaminobutyrate. Reaction R06978.
5) N(gamma)-Acetyldiaminobutyrate => Ectoine. N(gamma)-Acetyldiaminobutyrate <=> H2O + Ectoine (R06979, EC 4.2.1.108). Catalysed by L-ectoine synthase: BCCGELA001_30775.

[Reaction sequence 6 (genes listed for only part of it)]
1) Pyruvate => (R)-2-Methylmalate. Reaction R07399.
2) (R)-2-Methylmalate => 2-Methylmaleate. (R)-2-Methylmalate <=> 2-Methylmaleate + H2O (R03896, EC 4.2.1.35). Catalysed by 3-isopropylmalate/(R)-2-methylmalate dehydratase large subunit: BCCGELA001_01765; 3-isopropylmalate/(R)-2-methylmalate dehydratase small subunit: BCCGELA001_01735.
3) 2-Methylmaleate => D-erythro-3-Methylmalate. 2-Methylmaleate + H2O <=> D-erythro-3-Methylmalate (R03898, EC 4.2.1.35). Catalysed by 3-isopropylmalate/(R)-2-methylmalate dehydratase large subunit: BCCGELA001_01765; 3-isopropylmalate/(R)-2-methylmalate dehydratase small subunit: BCCGELA001_01735.
4) D-erythro-3-Methylmalate => 2-Oxobutanoate. 2-Oxobutanoate + CO2 + NADH + H+ <=> D-erythro-3-Methylmalate + NAD+ (R00994, EC 1.1.1.85). Catalysed by 3-isopropylmalate dehydrogenase: BCCGELA001_01675, BCCGELA001_12450.

[Further reactions]
* Links 2-Oxoglutarate + L-Phenylalanine and L-Glutamate + Phenylpyruvate. L-Phenylalanine + 2-Oxoglutarate <=> Phenylpyruvate + L-Glutamate (R00694, EC 2.6.1.1). Catalysed by aspartate aminotransferase: BCCGELA001_06815.
* Links 2-Oxoglutarate + L-Tyrosine and L-Glutamate + 3-(4-Hydroxyphenyl)pyruvate. L-Tyrosine + 2-Oxoglutarate <=> 3-(4-Hydroxyphenyl)pyruvate + L-Glutamate (R00734, EC 2.6.1.1). Catalysed by aspartate aminotransferase: BCCGELA001_06815.
* 2-Oxoglutarate => Succinyl-CoA. 2 Reduced ferredoxin + Succinyl-CoA + CO2 + 2 H+ <=> 2 Oxidized ferredoxin + 2-Oxoglutarate + CoA (R01197, EC 1.2.7.11, 1.2.7.3). Catalysed by 2-oxoglutarate/2-oxoacid ferredoxin oxidoreductase subunit alpha: BCCGELA001_09360; 2-oxoglutarate/2-oxoacid ferredoxin oxidoreductase subunit beta: BCCGELA001_09355.
* 2-Oxoglutarate => Succinyl-CoA. 2-Oxoglutarate + CoA + NAD+ <=> Succinyl-CoA + CO2 + NADH + H+ (R08549, EC 1.2.1.105). Catalysed by 2-oxoglutarate dehydrogenase E1 component: sucA (BCCGELA001_01950); dihydrolipoyl dehydrogenase: BCCGELA001_01970, BCCGELA001_20285; 2-oxoglutarate dehydrogenase E2 component (dihydrolipoamide succinyltransferase): BCCGELA001_01955.
* 2-Oxoadipate => Glutaryl-CoA. 2-Oxoadipate + CoA + NAD+ <=> Glutaryl-CoA + CO2 + NADH + H+ (R01933, EC 1.2.1.-). Catalysed by dihydrolipoyl dehydrogenase: BCCGELA001_01970, BCCGELA001_20285; 2-oxoglutarate dehydrogenase E2 component (dihydrolipoamide succinyltransferase): BCCGELA001_01955.
* Pyruvate => Acetyl-CoA. Pyruvate + CoA + NAD+ <=> Acetyl-CoA + CO2 + NADH + H+ (R00209, EC 1.2.1.104). Catalysed by pyruvate dehydrogenase E1 component subunit alpha: BCCGELA001_20315; pyruvate dehydrogenase E1 component subunit beta: BCCGELA001_20310; pyruvate dehydrogenase E1 component: BCCGELA001_12650; dihydrolipoyl dehydrogenase: BCCGELA001_01970, BCCGELA001_20285; pyruvate dehydrogenase E2 component (dihydrolipoyllysine-residue acetyltransferase): BCCGELA001_20295.
* Pyruvate => Acetyl-CoA. 2 Reduced ferredoxin + Acetyl-CoA + CO2 + 2 H+ <=> 2 Oxidized ferredoxin + Pyruvate + CoA (R01196, EC 1.2.7.11). Catalysed by 2-oxoglutarate/2-oxoacid ferredoxin oxidoreductase subunit alpha: BCCGELA001_09360; 2-oxoglutarate/2-oxoacid ferredoxin oxidoreductase subunit beta: BCCGELA001_09355.
* 3-Methyl-2-oxobutanoic acid => 2-Methylpropanoyl-CoA. 3-Methyl-2-oxobutanoic acid + CoA + NAD+ <=> 2-Methylpropanoyl-CoA + CO2 + NADH + H+ (R01210, EC 1.2.1.25). Catalysed by dihydrolipoyl dehydrogenase: BCCGELA001_01970, BCCGELA001_20285.
* 2-Oxobutanoate <=> (S)-2-Aminobutanoate. (S)-2-Aminobutanoate + 2-Oxoglutarate <=> 2-Oxobutanoate + L-Glutamate (R10991, EC 2.6.1.42). Catalysed by branched-chain amino acid aminotransferase: BCCGELA001_02700, BCCGELA001_06600.
* (S)-3-Methyl-2-oxopentanoic acid => (S)-2-Methylbutanoyl-CoA. (S)-3-Methyl-2-oxopentanoic acid + CoA + NAD+ <=> (S)-2-Methylbutanoyl-CoA + CO2 + NADH + H+ (R03171, EC 1.2.1.25). Catalysed by dihydrolipoyl dehydrogenase: BCCGELA001_01970, BCCGELA001_20285.
* Oxaloacetate <=> L-Aspartate. L-Aspartate + 2-Oxoglutarate <=> Oxaloacetate + L-Glutamate (R00355, EC 2.6.1.1). Catalysed by aspartate aminotransferase: BCCGELA001_06815.
* alpha-Isopropylmalate => (2R,3S)-3-Isopropylmalate. (2R,3S)-3-Isopropylmalate <=> alpha-Isopropylmalate (R10170, EC 4.2.1.33). Catalysed by 3-isopropylmalate/(R)-2-methylmalate dehydratase large subunit: BCCGELA001_01765; 3-isopropylmalate/(R)-2-methylmalate dehydratase small subunit: BCCGELA001_01735.
* (2R,3S)-3-Isopropylmalate => 4-Methyl-2-oxopentanoate. (2R,3S)-3-Isopropylmalate + NAD+ <=> 4-Methyl-2-oxopentanoate + CO2 + NADH + H+ (R10052, EC 1.1.1.85). Catalysed by 3-isopropylmalate dehydrogenase: BCCGELA001_01675, BCCGELA001_12450.
* 4-Methyl-2-oxopentanoate <=> L-Leucine. L-Leucine + 2-Oxoglutarate <=> 4-Methyl-2-oxopentanoate + L-Glutamate (R01090, EC 2.6.1.42). Catalysed by branched-chain amino acid aminotransferase: BCCGELA001_02700, BCCGELA001_06600.
* 4-Methyl-2-oxopentanoate => 3-Methylbutanoyl-CoA. 4-Methyl-2-oxopentanoate + CoA + NAD+ <=> 3-Methylbutanoyl-CoA + CO2 + NADH + H+ (R01651, EC 1.2.1.25). Catalysed by dihydrolipoyl dehydrogenase: BCCGELA001_01970, BCCGELA001_20285.
* L-Alanine <=> Pyruvate. L-Alanine + Glyoxylate <=> Pyruvate + Glycine (R00369, EC 2.6.1.44). Catalysed by alanine-glyoxylate transaminase / serine-glyoxylate transaminase / serine-pyruvate transaminase: BCCGELA001_02325, BCCGELA001_25665, BCCGELA001_25670.
* 2-(2'-Methylthio)ethylmalic acid <=> 3-(2'-Methylthio)ethylmalic acid (R08620, EC 4.2.1.170). Catalysed by 3-isopropylmalate/(R)-2-methylmalate dehydratase large subunit: BCCGELA001_01765.
* Links 2-Oxo-5-methylthiopentanoic acid and Homomethionine. 2-Oxo-5-methylthiopentanoic acid + L-Amino acid <=> Homomethionine + 2-Oxo acid (R08622, EC 2.6.1.-). Catalysed by branched-chain amino acid aminotransferase: BCCGELA001_02700, BCCGELA001_06600.
* 2-(3'-Methylthio)propylmalic acid <=> 3-(3'-Methylthio)propylmalic acid (R08624, EC 4.2.1.170). Catalysed by 3-isopropylmalate/(R)-2-methylmalate dehydratase large subunit: BCCGELA001_01765.
* Links 2-Oxo-6-methylthiohexanoic acid and Dihomomethionine. 2-Oxo-6-methylthiohexanoic acid + L-Amino acid <=> Dihomomethionine + 2-Oxo acid (R08626, EC 2.6.1.-). Catalysed by branched-chain amino acid aminotransferase: BCCGELA001_02700, BCCGELA001_06600.
* 2-(4'-Methylthio)butylmalic acid <=> 3-(4'-Methylthio)butylmalic acid (R08628, EC 4.2.1.170). Catalysed by 3-isopropylmalate/(R)-2-methylmalate dehydratase large subunit: BCCGELA001_01765.
* 2-(5'-Methylthio)pentylmalic acid <=> 3-(5'-Methylthio)pentylmalic acid (R08634, EC 4.2.1.170). Catalysed by 3-isopropylmalate/(R)-2-methylmalate dehydratase large subunit: BCCGELA001_01765.
* 2-(6'-Methylthio)hexylmalic acid <=> 3-(6'-Methylthio)hexylmalic acid (R08641, EC 4.2.1.170). Catalysed by 3-isopropylmalate/(R)-2-methylmalate dehydratase large subunit: BCCGELA001_01765.
* 2-(7'-Methylthio)heptylmalic acid <=> 3-(7'-Methylthio)heptylmalic acid (R08645, EC 4.2.1.170). Catalysed by 3-isopropylmalate/(R)-2-methylmalate dehydratase large subunit: BCCGELA001_01765.

This pathway is 2-Oxocarboxylic acid metabolism - Bradyrhizobium sp. CCGE-LA001.
KEGG pathway brc01210
Class: Pathway map

[Modules complete in this genome]
* Valine/isoleucine biosynthesis, pyruvate => valine / 2-oxobutanoate => isoleucine (M00019)
* Ornithine biosynthesis, glutamate => ornithine (M00028)
* Citrate cycle, first carbon oxidation, oxaloacetate => 2-oxoglutarate (M00010)
* Citrate cycle, second carbon oxidation, 2-oxoglutarate => oxaloacetate (M00011)
* Leucine biosynthesis, 2-oxoisovalerate => 2-oxoisocaproate (M00432)
* Pyruvate oxidation, pyruvate => acetyl-CoA (M00307)
